Lactobacillus fermentum strain HFB3 (Tjmoutinho/Lactobacillus): superpathway of chorismate metabolism
Organism: Limosilactobacillus fermentum
3 reactions and 1 gene.
The model file names no subsystems; reactions are grouped by the subsystem or pathway that their identifiers have in BiGG, VMH, KEGG or MetaCyc, so a group may be only a fragment of its pathway.

1. GTP 7,8-8,9-dihydrolase (rxn00299_c), EC 3.5.4.16
   H2O + GTP => Formate + H+ + 7,8-Dihydroneopterin 3'-triphosphate  (cytosol)
   Genes: 1613__SBML_DOTSBML_DOT__peg.88

2. 1,4-dihydroxy-2-naphthoate octaprenyltransferase (rxn08333_c), EC 2.5.1.74
   1-4-Dihydroxy-2-naphthoate + Farnesylfarnesylgeraniol => CO2 + PPi + 2-Demethylmenaquinol 8  (cytosol)

3. S-adenosylmethione:2-demthylmenaquinole methyltransferase (menaquinone 8) (rxn08130_c), EC 2.1.1.163
   S-Adenosyl-L-methionine + 2-Demethylmenaquinol 8 => S-Adenosyl-homocysteine + H+ + Menaquinol 8  (cytosol)